1122619.3 (emmamglass/ProbioticsAndWomensHealth): D-Alanine metabolism
Organism: Oligella ureolytica DSM 18253
3 reactions and 4 genes.
The model file names no subsystems; reactions are grouped by the subsystem or pathway that their identifiers have in BiGG, VMH, KEGG or MetaCyc, so a group may be only a fragment of its pathway.
Gene identifiers with a prefix, such as rrs:RoseRS_2559, appear to be sequence matches in KEGG and can belong to other species.

reaction | equation | compartment | EC | gene rule | PMID
rxn38030_c: ALAR | L-Alanine ⇌ D-Alanine | cytosol | 5.1.1.1 | rrs:RoseRS_2559 or our:CEQ07_07415 | -
rxn38070_c: ALAALAr | 2 D-Alanine + ATP → Ala-Ala + ADP + Phosphate + H+ | cytosol | 6.3.2.4 | our:CEQ07_02275 | -
rxn27774_c: D-Alanine Aminotransferase | 2-Oxoglutarate + D-Alanine ⇌ Pyruvate + D-Glutamate | cytosol | 2.6.1.21 | our:CEQ07_10165 | -

Genes: our:CEQ07_02275, rrs:RoseRS_2559, our:CEQ07_07415, our:CEQ07_10165